Cardiolipin Biosynthesis CL(i-14:0/i-14:0/i-18:0/a-13:0) (SMP0062508, PW063460)

Organism: Homo sapiens
Category: Disease

Summary
Cardiolipin (CL) is an important component of the inner mitochondrial membrane where it constitutes about 20% of the total lipid composition. It is essential for the optimal function of numerous enzymes that are involved in mitochondrial energy metabolism. (Wikipedia) Cardiolipin biosynthesis occurs mainly in the mitochondria, but there also exists an alternative synthesis route for CDP-diacylglycerol that takes place in the endoplasmic reticulum. This second route may supplement this pathway. All membrane-localized enzymes are coloured dark green in the image. First, dihydroxyacetone phosphate (or glycerone phosphate) from glycolysis is used by the cytosolic enzyme glycerol-3-phosphate dehydrogenase [NAD(+)] to synthesize sn-glycerol 3-phosphate. Second, the mitochondrial outer membrane enzyme glycerol-3-phosphate acyltransferase esterifies an acyl-group to the sn-1 position of sn-glycerol 3-phosphate to form 1-acyl-sn-glycerol 3-phosphate (lysophosphatidic acid or LPA). Third, the enzyme 1-acyl-sn-glycerol-3-phosphate acyltransferase converts LPA into phosphatidic acid (PA or 1,2-diacyl-sn-glycerol 3-phosphate) by esterifying an acyl-group to the sn-2 position of the glycerol backbone. PA is then transferred to the inner mitochondrial membrane to continue cardiolipin synthesis. Fourth, magnesium-dependent phosphatidate cytidylyltransferase catalyzes the conversion of PA into CDP-diacylglycerol. Fifth, CDP-diacylglycerol--glycerol-3-phosphate 3-phosphatidyltransferase synthesizes phosphatidylglycerophosphate (PGP). Sixth, phosphatidylglycerophosphatase and protein-tyrosine phosphatase dephosphorylates PGP to form phosphatidylglycerol (PG). Last, cardiolipin synthase catalyzes the synthesis of cardiolipin by transferring a phosphatidyl group from a second CDP-diacylglycerol to PG. It requires a divalent metal cation cofactor. Newly synthesized cardiolipins undergo remodeling, a process carried out by the enzyme tafazzin. A mutated tafazzin gene disrupts this post-synthetic remodeling and causes Barth syndrome (BTHS), an X-linked human disease (PMID: 16973164). BTHS patients seem to lack acyl specificity and consequently, many potential cardiolipin species can exist (PMID: 16226238).

Reactions
1. NADH + Dihydroxyacetone phosphate + Hydrogen Ion => NAD + Glycerol 3-phosphate; catalysed by Glycerol-3-phosphate dehydrogenase [NAD(+)], cytoplasmic (GPD1)
2. Isotetradecanoyl-CoA + Glycerol 3-phosphate => Coenzyme A + LPA(i-14:0/0:0); catalysed by Glycerol-3-phosphate acyltransferase 1, mitochondrial (GPAM)
3. LPA(i-14:0/0:0) + Isotetradecanoyl-CoA => Coenzyme A + PA(i-14:0/i-14:0); catalysed by 1-acyl-sn-glycerol-3-phosphate acyltransferase epsilon (AGPAT5)
4. PA(i-14:0/i-14:0) + Cytidine triphosphate => CDP-DG(i-14:0/i-14:0) + Pyrophosphate; catalysed by Phosphatidate cytidylyltransferase 2 (CDS2); EC 2.7.7.41
5. CDP-DG(i-14:0/i-14:0) + Glycerol 3-phosphate => Cytidine monophosphate + PGP(i-14:0/i-14:0); catalysed by CDP-diacylglycerol--glycerol-3-phosphate 3-phosphatidyltransferase, mitochondrial (PGS1); EC 2.7.8.5
6. PGP(i-14:0/i-14:0) + Water => PG(i-14:0/i-14:0) + Phosphate; catalysed by Phosphatidylglycerophosphatase and protein-tyrosine phosphatase 1 (PTPMT1)
7. CDP-DG(i-18:0/a-13:0) + PG(i-14:0/i-14:0) => CL(i-14:0/i-14:0/i-18:0/a-13:0) + Cytidine monophosphate; catalysed by Cardiolipin synthase (CRLS1)

Linked pathways
Glycolysis via Dihydroxyacetone phosphate

Proteins
Phosphatidate cytidylyltransferase 2 (CDS2, O95674); Cardiolipin synthase (CRLS1, Q9UJA2); CDP-diacylglycerol--glycerol-3-phosphate 3-phosphatidyltransferase, mitochondrial (PGS1, Q32NB8); Glycerol-3-phosphate acyltransferase 1, mitochondrial (GPAM, Q9HCL2); Glycerol-3-phosphate dehydrogenase [NAD(+)], cytoplasmic (GPD1, P21695); Phosphatidylglycerophosphatase and protein-tyrosine phosphatase 1 (PTPMT1, Q8WUK0); 1-acyl-sn-glycerol-3-phosphate acyltransferase epsilon (AGPAT5, Q9NUQ2)

Metabolites
CDP-DG(i-14:0/i-14:0); CDP-DG(i-18:0/a-13:0); CL(i-14:0/i-14:0/i-18:0/a-13:0); Coenzyme A; Cytidine monophosphate; Cytidine triphosphate; Dihydroxyacetone phosphate; Glycerol 3-phosphate; Hydrogen Ion; Isotetradecanoyl-CoA; LPA(i-14:0/0:0); NAD; NADH; PA(i-14:0/i-14:0); PG(i-14:0/i-14:0); PGP(i-14:0/i-14:0); Phosphate; Pyrophosphate; Water

References
PMID 16678169, PMID 21173190, PMID 22409430, PMID 18238778, PMID 16460752, PMID 24549054, PMID 7772607, PMID 14702039, PMID 17974005